bin28.mdl (vicru93/Community-scale-metabolic-modelling-in-AD): One carbon pool by folate
Organism: an organism or community that the file does not name
8 reactions and 10 genes.
The model file names no subsystems; reactions are grouped by the subsystem or pathway that their identifiers have in BiGG, VMH, KEGG or MetaCyc, so a group may be only a fragment of its pathway.

- NADP + 5-10-Methylenetetrahydrofolate ⇌ NADPH + 5-10-Methenyltetrahydrofolate in the cytosol. 5,10-methylenetetrahydrofolate:NADP+ oxidoreductase (EC 1.5.1.5), encoded by bin28.fa_assembly.RAST.CDS.410.
- H2O + 5-10-Methenyltetrahydrofolate ⇌ H+ + 10-Formyltetrahydrofolate in the cytosol. 5,10-Methenyltetrahydrofolate 5-hydrolase(decyclizing) (EC 3.5.4.9), encoded by bin28.fa_assembly.RAST.CDS.410.
- NH3 + 5-10-Methenyltetrahydrofolate → 2 H+ + 5-Formiminotetrahydrofolate in the cytosol. 5-Formiminotetrahydrofolate ammonia-lyase (cyclizing) (EC 4.3.1.4), encoded by bin28.fa_assembly.RAST.CDS.1933.
- 2 H+ + Tetrahydrofolate + N-Formyl-GAR ⇌ H2O + 5-10-Methenyltetrahydrofolate + GAR in the cytosol. rxn03005 (EC 2.1.2.2), encoded by bin28.fa_assembly.RAST.CDS.1705 and bin28.fa_assembly.RAST.CDS.1705_mRNA.
- H2O + 5-10-Methenyltetrahydrofolate ⇌ H+ + 5-Formyltetrahydrofolate in the cytosol. S-Aminomethyldihydrolipoylprotein:(6S)-tetrahydrofolate aminomethyltransferase (ammonia-forming) (EC 2.1.2.10), encoded by bin28.fa_assembly.RAST.CDS.461 and bin28.fa_assembly.RAST.CDS.461_mRNA.
- NADP + Tetrahydrofolate ⇌ NADPH + H+ + Dihydrofolate in the cytosol. 5,6,7,8-Tetrahydrofolate:NADP+ oxidoreductase (EC 1.5.1.3), encoded by bin28.fa_assembly.RAST.CDS.130 and bin28.fa_assembly.RAST.CDS.569 and bin28.fa_assembly.RAST.CDS.130_mRNA and bin28.fa_assembly.RAST.CDS.569_mRNA.
- NADP + Dihydrofolate ⇌ NADPH + H+ + Folate in the cytosol. Dihydrofolate:NADP+ oxidoreductase (EC 1.5.1.3), encoded by bin28.fa_assembly.RAST.CDS.130 and bin28.fa_assembly.RAST.CDS.569 and bin28.fa_assembly.RAST.CDS.130_mRNA and bin28.fa_assembly.RAST.CDS.569_mRNA.
- NADPH + H+ + 5-10-Methylenetetrahydrofolate → NADP + 5-Methyltetrahydrofolate in the cytosol. 5-methyltetrahydrofolate:NADP+ oxidoreductase (EC 1.5.1.20), no gene assigned.